De Novo Triacylglycerol Biosynthesis TG(22:2(13Z,16Z)/24:0/22:5(7Z,10Z,13Z,16Z,19Z)) (PW175253)

Organism: Rattus norvegicus
Category: Metabolic
Propagated by homology from PW025911

Description:
A triglyceride (TG, triacylglycerol, TAG, or triacylglyceride) is an ester derived from glycerol and three fatty acids. Triglycerides are the main constituents of body fat in humans and other animals, as well as vegetable fat. They are also present in the blood to enable the bidirectional transference of adipose fat and blood glucose from the liver, and are a major component of human skin oils. (Wikipedia) De novo biosynthesis of triglycerides is also known as the phosphatidic acid pathway, and it is mainly associated with the liver and adipose tissue. All membrane-localized enzymes are coloured dark green in the image. First, dihydroxyacetone phosphate (or glycerone phosphate) from glycolysis is used by the cytosolic enzyme glycerol-3-phosphate dehydrogenase [NAD(+)] to synthesize sn-glycerol 3-phosphate. Second, the mitochondrial outer membrane enzyme glycerol-3-phosphate acyltransferase esterifies an acyl-group to the sn-1 position of sn-glycerol 3-phosphate to form 1-acyl-sn-glycerol 3-phosphate (lysophosphatidic acid or LPA). The next three steps are localized to the endoplasmic reticulum membrane. The enzyme 1-acyl-sn-glycerol-3-phosphate acyltransferase converts LPA into phosphatidic acid (1,2-diacyl-sn-glycerol 3-phosphate) by esterifying an acyl-group to the sn-2 position of the glycerol backbone. Next, magnesium-dependent phosphatidate phosphatase catalyzes the conversion of phosphatidic acid into diacylglycerol. Last, the enzyme diacylglycerol O-acyltransferase synthesizes triacylglycerol from diacylglycerol and a fatty acyl-CoA.

Reactions among these elements:
1. Dihydroxyacetone phosphate + NADH => Glycerol 3-phosphate + NAD; catalyst: Glycerol-3-phosphate dehydrogenase [NAD(+)], cytoplasmic
2. Docosadienoyl-CoA + Glycerol 3-phosphate => Coenzyme A + LysoPA(22:2(13Z,16Z)/0:0); catalyst: Glycerol-3-phosphate acyltransferase (Gpat2)
3. LysoPA(22:2(13Z,16Z)/0:0) + Tetracosanoyl-CoA   => Coenzyme A + PA(22:2(13Z,16Z)/24:0); catalyst: 1-Acyl-sn-glycerol-3-phosphate acyltransferase
4. PA(22:2(13Z,16Z)/24:0) + Water => DG(22:2(13Z,16Z)/24:0/0:0) + Phosphate; catalyst: Phosphatidate phosphatase
5. DG(22:2(13Z,16Z)/24:0/0:0) + Clupanodonoyl-CoA => TG(22:2(13Z,16Z)/24:0/22:5(7Z,10Z,13Z,16Z,19Z)) + Coenzyme A; catalyst: Diacylglycerol O-acyltransferase

Proteins:
Glycerol-3-phosphate dehydrogenase [NAD(+)], cytoplasmic (Gpd1, Q5I0F4)

Metabolites:
Clupanodonoyl-CoA; Coenzyme A; DG(22:2(13Z,16Z)/24:0/0:0); Dihydroxyacetone phosphate; Docosadienoyl-CoA; Glycerol 3-phosphate; Hydrogen Ion; LysoPA(22:2(13Z,16Z)/0:0); NAD; NADH; PA(22:2(13Z,16Z)/24:0); Phosphate; Tetracosanoyl-CoA  ; TG(22:2(13Z,16Z)/24:0/22:5(7Z,10Z,13Z,16Z,19Z)); Water